A KEGG organism pathway
Organism: Candidatus Moranella endobia PCVAL (Prokaryotes > Bacteria > Enterobacteria > Moranella)
Projected from a reference pathway through KEGG orthologs, so not all of it need apply to this organism.
Only part of this genome's gene assignments is listed here.

Reactions:
  D-Tagatose 6-phosphate <=> D-Tagatose 1,6-bisphosphate. D-Tagatose 6-phosphate + ATP <=> D-Tagatose 1,6-bisphosphate + ADP (R03236, EC 2.7.1.11). Catalysed by 6-phosphofructokinase 1: pfkA (MPC_113).
  D-Tagatose 6-phosphate <=> D-Tagatose 1,6-bisphosphate. CTP + D-Tagatose 6-phosphate <=> CDP + D-Tagatose 1,6-bisphosphate (R03237, EC 2.7.1.11). Catalysed by 6-phosphofructokinase 1: pfkA.
  D-Tagatose 6-phosphate <=> D-Tagatose 1,6-bisphosphate. UTP + D-Tagatose 6-phosphate <=> UDP + D-Tagatose 1,6-bisphosphate (R03238, EC 2.7.1.11). Catalysed by 6-phosphofructokinase 1: pfkA.
  D-Tagatose 6-phosphate <=> D-Tagatose 1,6-bisphosphate. ITP + D-Tagatose 6-phosphate <=> IDP + D-Tagatose 1,6-bisphosphate (R03239, EC 2.7.1.11). Catalysed by 6-phosphofructokinase 1: pfkA.

This pathway is Galactose metabolism - Candidatus Moranella endobia PCVAL.
KEGG pathway meo00052
Class: Metabolism > Carbohydrate metabolism
